A KEGG organism pathway
Organism: Spirosoma aureum (Prokaryotes > Bacteria > Bacteroidota > Spirosoma)
Genes are placed on KEGG's reference pathway by orthology. The organism may not use every step.

## Reaction sequence 1
1. ADP => dADP. dADP + Thioredoxin disulfide + H2O <=> Thioredoxin + ADP (R02017, EC 1.17.4.1). Catalysed by ribonucleoside-diphosphate reductase alpha chain: G8759_27170; ribonucleoside-diphosphate reductase beta chain: G8759_33830.
2. dADP <=> dATP. ATP + dADP <=> ADP + dATP (R01137, EC 2.7.4.6). Catalysed by nucleoside-diphosphate kinase: G8759_03495.
3. New starting compound: GDP => dGDP. dGDP + Thioredoxin disulfide + H2O <=> GDP + Thioredoxin (R02019, EC 1.17.4.1). Catalysed by ribonucleoside-diphosphate reductase alpha chain: G8759_27170; ribonucleoside-diphosphate reductase beta chain: G8759_33830.
4. dGDP <=> dGTP. ATP + dGDP <=> ADP + dGTP (R01857, EC 2.7.4.6). Catalysed by nucleoside-diphosphate kinase: G8759_03495.
5. New starting compound: CDP => dCDP. dCDP + Thioredoxin disulfide + H2O <=> Thioredoxin + CDP (R02024, EC 1.17.4.1). Catalysed by ribonucleoside-diphosphate reductase alpha chain: G8759_27170; ribonucleoside-diphosphate reductase beta chain: G8759_33830.
6. dCDP <=> dCTP. ATP + dCDP <=> ADP + dCTP (R02326, EC 2.7.4.6). Catalysed by nucleoside-diphosphate kinase: G8759_03495.
7. New starting compound: UDP <=> dUDP. dUDP + Thioredoxin disulfide + H2O <=> Thioredoxin + UDP (R02018, EC 1.17.4.1). Catalysed by ribonucleoside-diphosphate reductase alpha chain: G8759_27170; ribonucleoside-diphosphate reductase beta chain: G8759_33830.
8. dUDP <=> dUTP. ATP + dUDP <=> ADP + dUTP (R02331, EC 2.7.4.6). Catalysed by nucleoside-diphosphate kinase: G8759_03495.

## Reaction sequence 2
1. IMP => Xanthosine 5'-phosphate. IMP + NAD+ + H2O <=> Xanthosine 5'-phosphate + NADH + H+ (R01130, EC 1.1.1.205). Catalysed by IMP dehydrogenase: guaB (G8759_30415).
2. Xanthosine 5'-phosphate => GMP. ATP + Xanthosine 5'-phosphate + Ammonia <=> AMP + Diphosphate + GMP (R01230, EC 6.3.5.2). Catalysed by GMP synthase (glutamine-hydrolysing): guaA (G8759_31685). Alternatively: ATP + Xanthosine 5'-phosphate + L-Glutamine + H2O <=> AMP + Diphosphate + GMP + L-Glutamate (R01231, EC 6.3.5.2). Catalysed by GMP synthase (glutamine-hydrolysing): guaA.
3. GMP <=> GDP. ATP + GMP <=> ADP + GDP (R00332, EC 2.7.4.8). Catalysed by guanylate kinase: gmk (G8759_01980).
4. GDP <=> GTP. ATP + GDP <=> ADP + GTP (R00330, EC 2.7.4.6). Catalysed by nucleoside-diphosphate kinase: G8759_03495.

## Reaction sequence 3
1. UMP <=> UDP. ATP + UMP <=> ADP + UDP (R00158, EC 2.7.4.22). Catalysed by uridylate kinase: G8759_22875.
2. UDP <=> UTP. ATP + UDP <=> ADP + UTP (R00156, EC 2.7.4.6). Catalysed by nucleoside-diphosphate kinase: G8759_03495.
3. UTP => CTP. ATP + UTP + Ammonia <=> ADP + Orthophosphate + CTP (R00571, EC 6.3.4.2). Catalysed by CTP synthase: G8759_16495. Alternatively: ATP + UTP + L-Glutamine + H2O <=> ADP + Orthophosphate + CTP + L-Glutamate (R00573, EC 6.3.4.2). Catalysed by CTP synthase: G8759_16495.
4. CTP <=> CDP. ATP + CDP <=> ADP + CTP (R00570, EC 2.7.4.6). Catalysed by nucleoside-diphosphate kinase: G8759_03495.

## Reaction sequence 4 (genes listed for only part of it)
1. AMP => IMP. Reaction R00181. No gene is listed for this step.
2. IMP => Inosine. IMP + H2O <=> Inosine + Orthophosphate (R01126, EC 3.1.3.5). Catalysed by 5'-nucleotidase: G8759_11045, G8759_24580; 5'/3'-nucleotidase: surE (G8759_22000).
3. From the substrate of step 1: AMP => Adenosine. AMP + H2O <=> Adenosine + Orthophosphate (R00183, EC 3.1.3.5). Catalysed by 5'-nucleotidase: G8759_11045, G8759_24580; 5'/3'-nucleotidase: surE.
4. Adenosine => Inosine. Adenosine + H2O <=> Inosine + Ammonia (R01560, EC 3.5.4.4). Catalysed by purine-nucleoside/S-methyl-5'-thioadenosine phosphorylase / adenosine deaminase: pgeF (G8759_08025).
5. Inosine <=> Hypoxanthine. Inosine + Orthophosphate <=> Hypoxanthine + alpha-D-Ribose 1-phosphate (R01863, EC 2.4.2.1). Catalysed by purine-nucleoside/S-methyl-5'-thioadenosine phosphorylase / adenosine deaminase: pgeF.
6. Hypoxanthine => Xanthine. Hypoxanthine + NAD+ + H2O <=> Xanthine + NADH + H+ (R01768, EC 1.17.1.4). Catalysed by xanthine dehydrogenase YagR molybdenum-binding subunit: G8759_19660, G8759_35025; xanthine dehydrogenase YagS FAD-binding subunit: G8759_19655, G8759_35030; xanthine dehydrogenase small subunit: G8759_09090; xanthine dehydrogenase large subunit: G8759_09085; xanthine dehydrogenase YagT iron-sulfur-binding subunit: G8759_19650, G8759_35035.
7. Xanthine => Urate. Xanthine + NAD+ + H2O <=> Urate + NADH + H+ (R02103, EC 1.17.1.4). Catalysed by xanthine dehydrogenase YagR molybdenum-binding subunit: G8759_19660, G8759_35025; xanthine dehydrogenase YagS FAD-binding subunit: G8759_19655, G8759_35030; xanthine dehydrogenase small subunit: G8759_09090; xanthine dehydrogenase large subunit: G8759_09085; xanthine dehydrogenase YagT iron-sulfur-binding subunit: G8759_19650, G8759_35035.

## Reaction sequence 5
1. IMP => N6-(1,2-Dicarboxyethyl)-AMP. GTP + IMP + L-Aspartate <=> GDP + Orthophosphate + N6-(1,2-Dicarboxyethyl)-AMP (R01135, EC 6.3.4.4). Catalysed by adenylosuccinate synthase: G8759_18405.
2. N6-(1,2-Dicarboxyethyl)-AMP => AMP. N6-(1,2-Dicarboxyethyl)-AMP <=> Fumarate + AMP (R01083, EC 4.3.2.2). Catalysed by adenylosuccinate lyase: purB (G8759_00960).
3. AMP <=> ADP. ATP + AMP <=> 2 ADP (R00127, EC 2.7.4.3). Catalysed by adenylate kinase: G8759_35415.
4. ADP <=> ATP. ATP + NDP <=> ADP + Nucleoside triphosphate (R00331, EC 2.7.4.6). Catalysed by nucleoside-diphosphate kinase: G8759_03495.

## Reaction sequence 6
1. GMP => Guanosine. GMP + H2O <=> Guanosine + Orthophosphate (R01227, EC 3.1.3.5). Catalysed by 5'-nucleotidase: G8759_11045, G8759_24580; 5'/3'-nucleotidase: surE.
2. Guanosine <=> Guanine. Guanosine + Orthophosphate <=> Guanine + alpha-D-Ribose 1-phosphate (R02147, EC 2.4.2.1). Catalysed by purine-nucleoside/S-methyl-5'-thioadenosine phosphorylase / adenosine deaminase: pgeF.
3. Guanine => Xanthine. Guanine + H2O <=> Xanthine + Ammonia (R01676, EC 3.5.4.3). Catalysed by guanine deaminase: G8759_31785.
4. Xanthine => Urate. Reaction R02103 (G8759_19660, G8759_35025, G8759_19655, G8759_35030, G8759_09090, G8759_09085, G8759_19650, G8759_35035), as in step 7 of reaction sequence 4.

## Reaction sequence 7 (genes listed for only part of it)
1. UDP <=> dUDP. Reaction R02018 (G8759_27170, G8759_33830), as in step 7 of reaction sequence 1.
2. dUDP <=> dUTP. Reaction R02331 (G8759_03495), as in step 8 of reaction sequence 1.
3. dUTP => dUMP. Reaction R02100. No gene is listed for this step.
4. dUMP => dTMP. dUMP + 5,10-Methylenetetrahydrofolate <=> Dihydrofolate + dTMP (R02101, EC 2.1.1.45). Catalysed by thymidylate synthase: G8759_31880.
5. dTMP => dTDP. Reaction R02094. No gene is listed for this step.
6. dTDP <=> dTTP. ATP + dTDP <=> ADP + dTTP (R02093, EC 2.7.4.6). Catalysed by nucleoside-diphosphate kinase: G8759_03495.

## Further reactions
AMP => Adenine. AMP + H2O <=> Adenine + D-Ribose 5-phosphate (R00182, EC 3.2.2.4). Catalysed by AMP nucleosidase: G8759_28285.
Adenine => Hypoxanthine. Adenine + H2O <=> Hypoxanthine + Ammonia (R01244, EC 3.5.4.2). Catalysed by adenine deaminase: ade (G8759_11285).
Hypoxanthine => IMP. IMP + Diphosphate <=> Hypoxanthine + 5-Phospho-alpha-D-ribose 1-diphosphate (R01132, EC 2.4.2.8). Catalysed by hypoxanthine phosphoribosyltransferase: hpt (G8759_00125).
dGMP => Deoxyguanosine. dGMP + H2O <=> Deoxyguanosine + Orthophosphate (R01968, EC 3.1.3.5). Catalysed by 5'-nucleotidase: G8759_11045, G8759_24580; 5'/3'-nucleotidase: surE.
Guanine => GMP. GMP + Diphosphate <=> Guanine + 5-Phospho-alpha-D-ribose 1-diphosphate (R01229, EC 2.4.2.8). Catalysed by hypoxanthine phosphoribosyltransferase: hpt.
dGMP <=> dGDP. ATP + dGMP <=> ADP + dGDP (R02090, EC 2.7.4.8). Catalysed by guanylate kinase: gmk.
Cytosine => Uracil. Cytosine + H2O <=> Uracil + Ammonia (R00974, EC 3.5.4.1). Catalysed by cytosine/creatinine deaminase: G8759_03195.
Uracil => UMP. UMP + Diphosphate <=> Uracil + 5-Phospho-alpha-D-ribose 1-diphosphate (R00966, EC 2.4.2.9). Catalysed by uracil phosphoribosyltransferase: upp (G8759_04155); pyrimidine operon attenuation protein / uracil phosphoribosyltransferase: G8759_05625, pyrR (G8759_30180).
UMP => Uridine. UMP + H2O <=> Uridine + Orthophosphate (R00963, EC 3.1.3.5). Catalysed by 5'-nucleotidase: G8759_11045, G8759_24580; 5'/3'-nucleotidase: surE.
Uridine => UMP. ATP + Uridine <=> ADP + UMP (R00964, EC 2.7.1.48). Catalysed by uridine kinase: udk (G8759_01060).
Uridine => UMP. GTP + Uridine <=> GDP + UMP (R00968, EC 2.7.1.48). Catalysed by uridine kinase: udk.
CMP => Cytidine. CMP + H2O <=> Cytidine + Orthophosphate (R00511, EC 3.1.3.5). Catalysed by 5'-nucleotidase: G8759_11045, G8759_24580; 5'/3'-nucleotidase: surE.
Cytidine => CMP. ATP + Cytidine <=> ADP + CMP (R00513, EC 2.7.1.48). Catalysed by uridine kinase: udk.
CMP <=> CDP. ATP + CMP <=> ADP + CDP (R00512, EC 2.7.4.25). Catalysed by CMP/dCMP kinase: G8759_07875.
Cytidine => CMP. GTP + Cytidine <=> GDP + CMP (R00517, EC 2.7.1.48). Catalysed by uridine kinase: udk.
dCMP => dUMP. dCMP + H2O <=> dUMP + Ammonia (R01663, EC 3.5.4.12). Catalysed by dCMP deaminase: G8759_18920.
dUMP => Deoxyuridine. dUMP + H2O <=> Deoxyuridine + Orthophosphate (R02102, EC 3.1.3.5). Catalysed by 5'-nucleotidase: G8759_11045, G8759_24580; 5'/3'-nucleotidase: surE.
Deoxyuridine => dUMP. ATP + Deoxyuridine <=> ADP + dUMP (R02099, EC 2.7.1.21). Catalysed by thymidine kinase: G8759_01225.
dCMP => Deoxycytidine. dCMP + H2O <=> Deoxycytidine + Orthophosphate (R01664, EC 3.1.3.5). Catalysed by 5'-nucleotidase: G8759_11045, G8759_24580; 5'/3'-nucleotidase: surE.
Deoxycytidine => dCMP. ATP + Deoxycytidine <=> ADP + dCMP (R01666, EC 2.7.1.74). Catalysed by deoxyadenosine/deoxycytidine kinase: G8759_21980.
dCMP <=> dCDP. ATP + dCMP <=> ADP + dCDP (R01665, EC 2.7.4.25). Catalysed by CMP/dCMP kinase: G8759_07875.
dTMP => Thymidine. dTMP + H2O <=> Thymidine + Orthophosphate (R01569, EC 3.1.3.5). Catalysed by 5'-nucleotidase: G8759_11045, G8759_24580; 5'/3'-nucleotidase: surE.
Thymidine => dTMP. ATP + Thymidine <=> ADP + dTMP (R01567, EC 2.7.1.21). Catalysed by thymidine kinase: G8759_01225.
dTTP => dTMP. dTTP + H2O <=> dTMP + Diphosphate (R11323, EC 3.6.1.-). Catalysed by nucleoside triphosphate pyrophosphatase: maf (G8759_28315).
Adenosine <=> Adenine. Adenosine + Orthophosphate <=> Adenine + alpha-D-Ribose 1-phosphate (R01561, EC 2.4.2.1). Catalysed by purine-nucleoside/S-methyl-5'-thioadenosine phosphorylase / adenosine deaminase: pgeF.
Xanthine => Xanthosine 5'-phosphate. Xanthosine 5'-phosphate + Diphosphate <=> Xanthine + 5-Phospho-alpha-D-ribose 1-diphosphate (R02142, EC 2.4.2.8). Catalysed by hypoxanthine phosphoribosyltransferase: hpt.
Xanthosine 5'-phosphate => Xanthosine. Xanthosine 5'-phosphate + H2O <=> Xanthosine + Orthophosphate (R02719, EC 3.1.3.5). Catalysed by 5'-nucleotidase: G8759_11045, G8759_24580; 5'/3'-nucleotidase: surE.
UTP => UMP. UTP + H2O <=> UMP + Diphosphate (R00662, EC 3.6.1.-). Catalysed by nucleoside triphosphate pyrophosphatase: maf.
CTP => CMP. CTP + H2O <=> CMP + Diphosphate (R00515, EC 3.6.1.-). Catalysed by nucleoside triphosphate pyrophosphatase: maf.
XTP => Xanthosine 5'-phosphate. XTP + H2O <=> Xanthosine 5'-phosphate + Diphosphate (R02720, EC 3.6.1.66). Catalysed by XTP/dITP diphosphohydrolase: rdgB (G8759_03480).
dIDP <=> dITP. ATP + dIDP <=> ADP + dITP (R03530, EC 2.7.4.6). Catalysed by nucleoside-diphosphate kinase: G8759_03495.
dITP => 2'-Deoxyinosine 5'-phosphate. dITP + H2O <=> 2'-Deoxyinosine 5'-phosphate + Diphosphate (R03531, EC 3.6.1.66). Catalysed by XTP/dITP diphosphohydrolase: rdgB.
2'-Deoxyinosine 5'-phosphate => Deoxyinosine. 2'-Deoxyinosine 5'-phosphate + H2O <=> Deoxyinosine + Orthophosphate (R12958, EC 3.1.3.5). Catalysed by 5'-nucleotidase: G8759_11045, G8759_24580; 5'/3'-nucleotidase: surE.
IDP <=> ITP. ATP + IDP <=> ADP + ITP (R00722, EC 2.7.4.6). Catalysed by nucleoside-diphosphate kinase: G8759_03495.
dAMP <=> dADP. ATP + dAMP <=> ADP + dADP (R01547, EC 2.7.4.3). Catalysed by adenylate kinase: G8759_35415.
dAMP => Deoxyadenosine. dAMP + H2O <=> Deoxyadenosine + Orthophosphate (R02088, EC 3.1.3.5). Catalysed by 5'-nucleotidase: G8759_11045, G8759_24580; 5'/3'-nucleotidase: surE.
Deoxyadenosine => dAMP. ATP + Deoxyadenosine <=> ADP + dAMP (R02089, EC 2.7.1.76). Catalysed by deoxyadenosine/deoxycytidine kinase: G8759_21980.

This pathway is Nucleotide metabolism - Spirosoma aureum.
KEGG pathway spib01232
Class: Pathway map

## Modules complete in this genome
Adenine ribonucleotide biosynthesis, IMP => ADP,ATP (M00049)
Guanine ribonucleotide biosynthesis, IMP => GDP,GTP (M00050)
Pyrimidine ribonucleotide biosynthesis, UMP => UDP/UTP,CDP/CTP (M00052)
Deoxyribonucleotide biosynthesis, ADP/GDP/CDP/UDP => dATP/dGTP/dCTP/dUTP (M00053)
Guanine ribonucleotide degradation, GMP => Urate (M00959)
Adenine ribonucleotide degradation, AMP => Urate (M00958)
